# Integrated stress response (ISR) signaling pathway - Rahnella aceris ZF458
KEGG pathway race04156
Organism: Rahnella aceris ZF458 (Prokaryotes > Bacteria > Enterobacteria > Rahnella)
Genes are placed on KEGG's reference pathway by orthology. The organism may not use every step.
Class: Cellular Processes > Cell growth and death

Genes
dnaK (JHW33_13155): molecular chaperone DnaK [K04043]
groL (JHW33_18655): chaperonin GroEL [K04077; EC 5.6.1.7]
htpG (JHW33_10760): molecular chaperone HtpG [K04079]
JHW33_04710: gamma-glutamylcyclotransferase [K07232; EC 4.3.2.7]
